Propanoate metabolism in Adlercreutzia equolifaciens
Subsystem of 446660.0 (lanl/friendlyNets), a genome-scale metabolic model of Adlercreutzia equolifaciens. It holds 4 reactions and 9 genes.
The model file names no subsystems; reactions are grouped by the subsystem or pathway that their identifiers have in BiGG, VMH, KEGG or MetaCyc, so a group may be only a fragment of its pathway.

- Propionyladenylate + CoA → AMP + H+ + Propionyl-CoA in the cytosol. Propionyladenylate:CoA propionyltransferase (EC 6.2.1.1, 6.2.1.17), encoded by WP_270357445.1 or WP_270357449.1.
- Propionyl-CoA + Phosphate ⇌ Propionyl phosphate + CoA in the cytosol. propanoyl-CoA:phosphate propanoyltransferase (EC 2.3.1.-, 2.3.1.222, 2.3.1.8), encoded by WP_270358047.1.
- 2-Oxopropanal + NADPH + H+ ⇌ Acetol + NADP in the cytosol. aldose reductase (methylglyoxal) (EC 1.1.1.-), encoded by WP_270356698.1 or WP_041714717.1.
- CoA + 2-Oxobutyrate + 2 Oxidizedferredoxin → CO2 + H+ + Propionyl-CoA + 2 Reducedferredoxin in the cytosol. 2-oxobutanoate:ferredoxin 2-oxidoreductase (CoA-propanoylating) (EC 1.2.7.1, 1.2.7.2), encoded by WP_270357188.1 or WP_161127431.1 or WP_270357190.1 or WP_161127431.1 or WP_270357191.1.

Genes: WP_270358047.1, WP_270357445.1, WP_270357449.1, WP_270356698.1, WP_041714717.1, WP_270357188.1, WP_161127431.1, WP_270357190.1, WP_270357191.1